AGORA2 Streptococcus mutans 15JP3: Reactions with no subsystem
Organism: Streptococcus mutans 15JP3
10 reactions and 14 genes.

1. ATP synthase (four protons for one ATP) (ATPS4), EC 3.6.3.14
   ADP [cytosol] + 4 H+ [extracellular space] + phosphate [cytosol] -> ATP [cytosol] + H2O [cytosol] + 3 H+ [cytosol]
   Genes: SMU20_RS05005 and unknown genes and SMU20_RS05000 and unknown gene and SMU20_RS05015 and (I6L88_RS02085 or SMU20_RS04995) and SMU20_RS05010 and unknown gene
   MetaNetX MNXR81785

2. cytochrome oxidase bd (ubiquinol-8: 2 protons) (CYTBD), EC 1.10.3.14
   2 H+ [cytosol] + 0.5 O2 [cytosol] + Ubiquinol-8 [cytosol] -> H2O [cytosol] + 2 H+ [extracellular space] + Ubiquinone-8 [cytosol]
   Genes: SMU20_RS06365 and unknown genes and SMU20_RS06370 and unknown genes
   MetaNetX MNXR55178

3. Fe2 NAD oxidoreductase (FE2DH)
   2 Fe2+ + H+ + NAD+ <-> 2 Fe3+ + NADH  (cytosol)
   Genes: SMU20_RS03025
   MetaNetX MNXR7459

4. bio1
   0.0079397 10-Formyltetrahydrofolate + 0.0079397 2-Demethylmenaquinone 8 + 0.0079397 5-Methyltetrahydrofolate + 0.0079397 acyl carrier protein + 0.0018061 Peptidoglycan polymer (n subunits) + 0.0079397 Adenosylcobalamin + 0.0018061 Anteisoheptadecanoyllipoteichoic acid (n=24), linked, unsubstituted + 0.0018061 Anteisoheptadecanoyllipoteichoic acid (n=24), linked, N-acetyl-D-glucosamine + 0.0018061 Anteisoheptadecanoyllipoteichoic acid (n=24), linked, D-alanine substituted + 0.0018061 Anteisoheptadecanoyllipoteichoic acid (n=24), linked, glucose substituted + 0.26756 L-alanine + 0.0079397 S-Adenosyl-L-methionine + 0.1934 L-arginine + 0.14833 L-asparagine + 0.14833 L-aspartate + 41.2914 ATP + 0.0079397 calcium(2+) + 0.0079397 Chloride + 0.0085871 cardiolipin (tetraoctadecanoyl, n-C18:0) + 0.0085871 cardiolipin (14-methyl-hexadecanoyl, anteiso-C17) + 0.0085871 cardiolipin (15-methyl-hexadecanoyl, iso-C17) + 0.0079397 CoA + 0.0079397 Co2+ + 0.026124 CTP + 0.0079397 Cu2+ + 0.056954 L-cysteine + 0.016959 dATP + 0.0099176 dCTP + 0.0099176 dGTP + DNA replication + 0.016959 dTTP + 0.0079397 FAD + 0.0079397 Fe2+ + 0.0079397 Fe3+ + 0.261 L-glutamine + 0.261 L-glutamate + 0.40933 Glycine + 0.0018061 glycerol teichoic acid (n=45), linked, unsubstituted + 0.0018061 glycerol teichoic acid (n=45), linked, D-ala substituted + 0.0018061 glycerol teichoic acid (n=45), linked, glucose substituted + 0.0079397 Reduced glutathione + 0.042403 GTP + 41.257 H+ + 0.081948 L-histidine + 0.0018061 Isoheptadecanoyllipoteichoic acid (n=24), linked, unsubstituted + 0.0018061 Isoheptadecanoyllipoteichoic acid (n=24), linked, N-acetyl-D-glucosamine + 0.0018061 Isoheptadecanoyllipoteichoic acid (n=24), linked, D-alanine substituted + 0.0018061 Isoheptadecanoyllipoteichoic acid (n=24), linked, glucose substituted + 0.27043 L-isoleucine + 0.0079397 potassium + 0.34746 L-leucine + 0.3237 L-lysine + 0.1135 L-methionine + 0.0079397 magnesium + 0.0079397 Mn2+ + 0.0079397 Menaquinone 8 + 0.0079397 NAD+ + 0.0079397 NADP+ + 0.0085871 phosphatidylethanolamine (dioctadecanoyl, n-C18:0) + 0.0085871 Phosphatidylethanolamine (14-methyl-hexadecanoyl, anteiso-C17) + 0.0085871 Phosphatidylethanolamine (15-methyl-hexadecanoyl, iso-C17) + 0.0085871 Phosphatidylglycerol (dioctadecanoyl, n-C18:0) + 0.0085871 Phosphatidylglycerol (14-methyl-hexadecanoyl, anteiso-C17) + 0.0085871 Phosphatidylglycerol (15-methyl-hexadecanoyl, iso-C17) + 0.17619 L-phenylalanine + 0.0079397 Protoheme + 0.16103 L-proline + Protein biosynthesis + 0.0079397 Putrescine + 0.0079397 Pyridoxal 5-phosphate + 0.0079397 Ubiquinone-8 + 0.0079397 Riboflavin + RNA transcription + 0.21675 L-serine + 0.0079397 Siroheme + 0.0079397 sulfate + 0.0079397 Spermidine + 0.0018061 Stearoyllipoteichoic acid (n=24), linked, unsubstituted + 0.0018061 Stearoyllipoteichoic acid (n=24), linked, N-acetyl-D-glucosamine + 0.0018061 Stearoyllipoteichoic acid (n=24), linked, D-alanine substituted + 0.0018061 Stearoyllipoteichoic acid (n=24), linked, glucose substituted + 0.0018061 minor teichoic acid (acetylgalactosamine glucose phosphate, n=30) + 0.0079397 5,6,7,8-Tetrahydrofolate + 0.0079397 Thiamine diphosphate + 0.18684 L-threonine + 0.054496 L-tryptophan + 0.11104 L-tyrosine + 0.0018061 Undecaprenyl diphosphate + 0.028225 UTP + 0.30772 L-valine + 0.0079397 Zinc -> 0.0072242 Peptidoglycan polymer (n-1 subunits) + 41.257 ADP + 0.0079397 apoprotein + Produced biomass + 0.0079397 Cobinamide + 0.0079397 5,6-Dimethylbenzimidazole + 45.354 H2O + 41.2491 phosphate + 0.1849 Diphosphate  (cytosol)

5. flavin reductase (NAD) (FLVRx), EC 1.5.1.36, 1.5.1.41
   H+ + NADH + Riboflavin -> NAD+ + Reduced riboflavin  (cytosol)
   Genes: SMU20_RS02825
   MetaNetX MNXR82867

6. ferredoxin oxidoreductase (FRDOr), EC 1.18.1.2
   Reduced ferredoxin + NADP+ <-> Oxidized ferredoxin + H+ + NADPH  (cytosol)
   Genes: WP_002271153.1
   MetaNetX MNXR2293

7. NADH dehydrogenase (menaquinone-8 & 0 protons) (NADH10), EC 1.6.5.3
   H+ + Menaquinone 8 + NADH -> Menaquinol 8 + NAD+  (cytosol)
   Genes: WP_011074505.1 or I6L88_RS06350
   MetaNetX MNXR83428

8. NADH dehydrogenase (ubiquinone-8 ) (NADH5), EC 1.6.5.3
   H+ + NADH + Ubiquinone-8 -> NAD+ + Ubiquinol-8  (cytosol)
   Genes: WP_011074505.1 or I6L88_RS06350
   MetaNetX MNXR83430

9. NADH dehydrogenase (demethylmenaquinone-8 & 0 protons) (NADH9), EC 1.6.5.3
   2-Demethylmenaquinone 8 + H+ + NADH -> 2-Demethylmenaquinol 8 + NAD+  (cytosol)
   Genes: I6L88_RS06350 or WP_011074505.1
   MetaNetX MNXR26765

10. sn-glycerol 3-phosphate:quinone oxidoreductase (SNG3PQOR)
   Glycerol 3-phosphate + Chinone <-> Dihydroxyacetone phosphate + Hydroquinone  (cytosol)
   Genes: WP_002267324.1